Histidine metabolism in Clostridium butyricum KNU L09
Subsystem of EMBL GEMs Clostridium butyricum KNU L09, a genome-scale metabolic model of Clostridium butyricum KNU L09. It holds 11 reactions and 15 genes.
The model file names no subsystems; reactions are grouped by the subsystem or pathway that their identifiers have in BiGG, VMH, KEGG or MetaCyc, so a group may be only a fragment of its pathway.

1. Allantoate amidinohydrolase  reversible (ALLTAHr), EC 3.5.3.4
   Allantoate + H2O ⇌ (-)-Ureidoglycolate + Urea  (cytosol)
   Genes: WP_003432024.1

2. Phosphoribosylpyrophosphate synthetase (PRPPS), EC 2.7.6.1
   ATP + Alpha-D-Ribose 5-phosphate ⇌ AMP + H+ + 5-Phospho-alpha-D-ribose 1-diphosphate  (cytosol)
   Genes: FF104_RS07770 or FF104_RS17605

3. ATP phosphoribosyltransferase (ATPPRT), EC 2.4.2.17
   ATP + 5-Phospho-alpha-D-ribose 1-diphosphate → Diphosphate + 1-(5-Phosphoribosyl)-ATP  (cytosol)
   Genes: hisG

4. Phosphoribosyl-ATP pyrophosphatase (PRATPP), EC 3.6.1.31
   H2O + 1-(5-Phosphoribosyl)-ATP → H+ + Diphosphate + 1-(5-Phosphoribosyl)-AMP  (cytosol)
   Genes: hisE

5. Phosphoribosyl-AMP cyclohydrolase (PRAMPC), EC 3.5.4.19
   H2O + 1-(5-Phosphoribosyl)-AMP → 1-(5-Phosphoribosyl)-5-[(5-phosphoribosylamino)methylideneamino]imidazole-4-carboxamide  (cytosol)
   Genes: hisI

6. 1-(5-phosphoribosyl)-5-[(5-phosphoribosylamino)methylideneamino)imidazole-4-carboxamide isomerase (PRMICI), EC 5.3.1.16
   1-(5-Phosphoribosyl)-5-[(5-phosphoribosylamino)methylideneamino]imidazole-4-carboxamide ⇌ 5-[(5-phospho-1-deoxyribulos-1-ylamino)methylideneamino]-1-(5-phosphoribosyl)imidazole-4-carboxamide  (cytosol)
   Genes: hisA

7. Imidazole-glycerol-3-phosphate synthase (IG3PS), EC 4.1.3.-
   L-Glutamine + 5-[(5-phospho-1-deoxyribulos-1-ylamino)methylideneamino]-1-(5-phosphoribosyl)imidazole-4-carboxamide → 5-Amino-1-(5-Phospho-D-ribosyl)imidazole-4-carboxamide + D-erythro-1-(Imidazol-4-yl)glycerol 3-phosphate + L-Glutamate + H+  (cytosol)
   Genes: hisF and hisH

8. Imidazoleglycerol-phosphate dehydratase (IGPDH), EC 4.2.1.19
   D-erythro-1-(Imidazol-4-yl)glycerol 3-phosphate → H2O + 3-(Imidazol-4-yl)-2-oxopropyl phosphate  (cytosol)
   Genes: hisB

9. Histidinol-phosphate transaminase (HSTPT), EC 2.6.1.9
   L-Glutamate + 3-(Imidazol-4-yl)-2-oxopropyl phosphate → 2-Oxoglutarate + L-Histidinol phosphate  (cytosol)
   Genes: FF104_RS12600 or WP_058141940.1

10. Histidinol-phosphatase (HISTP), EC 3.1.3.15
   H2O + L-Histidinol phosphate → L-Histidinol + Phosphate  (cytosol)
   Genes: WP_058141889.1 or WP_058146606.1

11. Histidinol dehydrogenase (HISTD), EC 1.1.1.23
   H2O + L-Histidinol + 2 NAD+ → 3 H+ + L-Histidine + 2 NADH  (cytosol)
   Genes: hisD